One subsystem of ModelinRefCondition_orot (SystemsBioinformatics/cbmpy), a genome-scale metabolic model of an organism or community that the file does not name: 5 reactions.
The model file names no subsystems; reactions are grouped by the subsystem or pathway that their identifiers have in BiGG, VMH, KEGG or MetaCyc, so a group may be only a fragment of its pathway.

1. UDP-N-acetylglucosamine acyltransferase, EC 2.3.1.129
   (R)-3-Hydroxytetradecanoyl-[acyl-carrier protein] + UDP-N-acetyl-D-glucosamine <=> acyl carrier protein + UDP-3-O-(3-hydroxytetradecanoyl)-N-acetylglucosamine  (cytosol)

2. UDP-3-O-acetylglucosamine deacetylase, EC 3.5.1.108
   H2O + UDP-3-O-(3-hydroxytetradecanoyl)-N-acetylglucosamine => Acetate + UDP-3-O-(3-hydroxytetradecanoyl)-D-glucosamine  (cytosol)

3. UDP-3-O-(3-hydroxymyristoyl)glucosamine acyltransferase, EC 2.3.1.191
   (R)-3-Hydroxytetradecanoyl-[acyl-carrier protein] + UDP-3-O-(3-hydroxytetradecanoyl)-D-glucosamine => H+ + acyl carrier protein + UDP-2,3-bis(3-hydroxytetradecanoyl)glucosamine  (cytosol)

4. UDP-sugar hydrolase, EC 3.6.1.54
   H2O + UDP-2,3-bis(3-hydroxytetradecanoyl)glucosamine => 2 H+ + 2,3-Bis(3-hydroxytetradecanoyl)-beta-D-glucosaminyl 1-phosphate + UMP  (cytosol)

5. Lipid A disaccaride synthase, EC 2.4.1.182
   2,3-Bis(3-hydroxytetradecanoyl)-beta-D-glucosaminyl 1-phosphate + UDP-2,3-bis(3-hydroxytetradecanoyl)glucosamine => H+ + UDP + Lipid A Disaccharide  (cytosol)

Subsystem: Lipopolysaccharide Biosynthesis / Recycling